One subsystem of Path2Models BMID000000141943, a genome-scale metabolic model of Nitrobacter winogradskyi (strain Nb-255 / ATCC 25391): 4 reactions and 2 genes.
The model assigns no subsystems; reactions are grouped by the KEGG pathway of their KEGG reaction, so a group may be only a fragment of its pathway. Arrows are two-way because the pipeline did not curate directions.

1. protein N6-(octanoyl)lysine:sulfur sulfurtransferase, EC 2.8.1.8
   2 5'-deoxyadenosine + 2 L-methionine zwitterion + a [lipoyl-carrier protein] N6-lipoyl-L-lysine <-> 2 S-adenosyl-L-methionine + Protein N6-(octanoyl)lysine + 2 a sulfur acceptor  (intracellular)
   Genes: Nwi_1439
   KEGG R07767

2. octanoyl-[acp]:protein N6-octanoyltransferase, EC 2.3.1.181
   apoprotein + octanoyl-[acyl-carrier protein] <-> Protein N6-(octanoyl)lysine + holo-[acyl-carrier protein]  (intracellular)
   Genes: Nwi_1731
   KEGG R07766

3. lipoyl-[acp]:protein N6-lipoyltransferase, EC 2.3.1.181
   holo-[acyl-carrier protein] + a [lipoyl-carrier protein] N6-lipoyl-L-lysine <-> Lipoyl-[acp] + apoprotein  (intracellular)
   Genes: Nwi_1731
   KEGG R07769

4. octanoyl-[acp]:sulfur sulfurtransferase, EC 2.8.1.8
   2 5'-deoxyadenosine + 2 L-methionine zwitterion + Lipoyl-[acp] <-> 2 S-adenosyl-L-methionine + 2 a sulfur acceptor + octanoyl-[acyl-carrier protein]  (intracellular)
   Genes: Nwi_1439
   KEGG R07768

Genes: Nwi_1439, Nwi_1731

Subsystem: Lipoic acid metabolism